Lactobacillus paracollinoides strain TMW 1.1979 (Tjmoutinho/Lactobacillus): Ubiquinone and other terpenoid-quinone biosynthesis
Organism: Secundilactobacillus paracollinoides
13 reactions and 15 genes.
The model file names no subsystems; reactions are grouped by the subsystem or pathway that their identifiers have in BiGG, VMH, KEGG or MetaCyc, so a group may be only a fragment of its pathway.

1. L-Tyrosine:2-oxoglutarate aminotransferase, EC 2.6.1.1, 2.6.1.5, 2.6.1.57
   2-Oxoglutarate + L-Tyrosine <=> L-Glutamate + p-hydroxyphenylpyruvate  (cytosol)
   Genes: (240427_._19_._peg_._1305 or 240427_._19_._peg_._1416 or 240427_._19_._peg_._1537 or 240427_._19_._peg_._1633 or 240427_._19_._peg_._1666 or 240427_._19_._peg_._2594 or 240427_._19_._peg_._2639 or 240427_._19_._peg_._762) or 240427_._19_._peg_._1445

2. Chorismate hydroxymutase, EC 5.4.4.2, 5.4.99.6
   Chorismate <=> Isochorismate  (cytosol)
   Genes: 240427_._19_._peg_._434 or 240427_._19_._peg_._434 or 240427_._19_._peg_._434

3. 2-succinyl-5-enolpyruvyl-6-hydroxy-3-cyclohexene-1-carboxylate synthase, EC 2.2.1.9
   2-Oxoglutarate + H+ + Isochorismate => CO2 + 2-Succinyl-5-enolpyruvyl-6-hydroxy-3-cyclohexene-1-carboxylate  (cytosol)
   Genes: 240427_._19_._peg_._433

4. 2-succinyl-6-hydroxy-2,4-cyclohexadiene-1-carboxylate synthase, EC 4.2.99.20
   2-Succinyl-5-enolpyruvyl-6-hydroxy-3-cyclohexene-1-carboxylate => Pyruvate + SHCHC  (cytosol)
   Genes: 240427_._19_._peg_._432

5. (1R,6R)-6-hydroxy-2-succinylcyclohexa-2,4-diene-1-carboxylate hydrolyase (2-succinylbenzoate-forming), EC 4.2.1.113
   SHCHC => H2O + Succinylbenzoate  (cytosol)
   Genes: 240427_._19_._peg_._431

6. O-Succinylbenzoate:CoA ligase (AMP-forming), EC 6.2.1.26
   ATP + CoA + Succinylbenzoate => PPi + AMP + H+ + Succinylbenzoyl-CoA  (cytosol)
   Genes: 240427_._19_._peg_._208

7. 4-(2-carboxyphenyl)-4-oxobutanoyl-CoA dehydratase (cyclizing), EC 4.1.3.36
   H+ + Succinylbenzoyl-CoA => H2O + 1,4-Dihydroxy-2-naphthoyl-CoA  (cytosol)
   Genes: 240427_._19_._peg_._207

8. rxn03397_c, EC 2.1.1.201
   S-Adenosyl-L-methionine + 2-Octaprenyl-6-methoxy-1,4-benzoquinone => S-Adenosyl-homocysteine + H+ + 2-Octaprenyl-3-methyl-6-methoxy-1,4-benzoquinone  (cytosol)

9. 2-Octaprenyl-3-methyl-6-methoxy-1,4-benzoquinone ,NADPH2:oxygen oxidoreductase, EC 1.14.13.-
   NADPH + O2 + H+ + 2-Octaprenyl-3-methyl-6-methoxy-1,4-benzoquinone => H2O + NADP + 2-Octaprenyl-3-methyl-5-hydroxy-6-methoxy-1,4-benzoquinone  (cytosol)

10. 3-demethylubiquinone-9 3-o-methyltransferase, EC 2.1.1.64
   S-Adenosyl-L-methionine + 2-Octaprenyl-3-methyl-5-hydroxy-6-methoxy-1,4-benzoquinone => S-Adenosyl-homocysteine + H+ + Ubiquinone-8  (cytosol)

11. all-trans-octaprenyl-diphosphate:4-hydroxybenzoate 3-octaprenyltransferase, EC 2.5.1.-, 2.5.1.39
   4-Hydroxybenzoate + Farnesylfarnesylgeraniol => PPi + H+ + 3-Octaprenyl-4-hydroxybenzoate  (cytosol)

12. 3-octaprenyl-4-hydroxybenzoate carboxy-lyase, EC 4.1.1.-
   H+ + 3-Octaprenyl-4-hydroxybenzoate => CO2 + 2-Octaprenylphenol  (cytosol)

13. S-adenosyl-L-methionine:3-(all-trans-octaprenyl)benzene-1,2-diol 2-O-methyltransferase, EC 2.1.1.222
   S-Adenosyl-L-methionine + 2-Octaprenyl-6-hydroxyphenol => S-Adenosyl-homocysteine + H+ + 2-Octaprenyl-6-methoxyphenol  (cytosol)

Genes: 240427_._19_._peg_._432, 240427_._19_._peg_._1305, 240427_._19_._peg_._1416, 240427_._19_._peg_._1537, 240427_._19_._peg_._1633, 240427_._19_._peg_._1666, 240427_._19_._peg_._2594, 240427_._19_._peg_._2639, 240427_._19_._peg_._762, 240427_._19_._peg_._1445, 240427_._19_._peg_._433, 240427_._19_._peg_._207, 240427_._19_._peg_._208, 240427_._19_._peg_._434, 240427_._19_._peg_._431